EMBL GEMs Rubeoparvulum massiliense mt6: Citric Acid Cycle
Organism: Rubeoparvulum massiliense mt6
9 reactions and 13 genes.
The model file names no subsystems; reactions are grouped by the subsystem or pathway that their identifiers have in BiGG, VMH, KEGG or MetaCyc, so a group may be only a fragment of its pathway.

1. Fumarase (FUM), EC 4.2.1.2
   Fumarate + H2O <=> L-Malate  (cytosol)
   Genes: WP_048600474.1 or WP_048602613.1 or WP_082147077.1

2. Malate dehydrogenase (MDH), EC 1.1.1.37
   L-Malate + NAD+ <=> H+ + NADH + Oxaloacetate  (cytosol)
   Genes: WP_048600602.1 or WP_048600973.1

3. Citrate synthase (CS), EC 2.3.3.3
   Acetyl-CoA + H2O + Oxaloacetate => Citrate + CoA + H+  (cytosol)
   Genes: WP_048600604.1

4. Aconitase (ACONT), EC 4.2.1.3
   Citrate <=> Isocitrate  (cytosol)
   Genes: WP_048602624.1

5. Aconitase (half-reaction B, Isocitrate hydro-lyase) (ACONTb), EC 4.2.1.3
   Cis-Aconitate + H2O <=> Isocitrate  (cytosol)
   Genes: WP_048602624.1

6. Isocitrate dehydrogenase (NADP) (ICDHyr), EC 1.1.1.42
   Isocitrate + NADP+ <=> 2-Oxoglutarate + CO2 + NADPH  (cytosol)
   Genes: WP_048600603.1

7. Aconitase (half-reaction A, Citrate hydro-lyase) (ACONTa), EC 4.2.1.3
   Citrate <=> Cis-Aconitate + H2O  (cytosol)
   Genes: WP_048602624.1

8. Succinate dehydrogenase (SUCD1), EC 1.3.5.1
   FADH2 + Fumarate => FAD + Succinate  (cytosol)
   Genes: WP_048600516.1 and WP_048600517.1 and WP_048600518.1

9. Succinyl-CoA synthetase (ADP-forming) (SUCOAS), EC 6.2.1.5
   ATP + CoA + Succinate <=> ADP + Phosphate + Succinyl-CoA  (cytosol)
   Genes: WP_048602509.1 and WP_048602510.1

Genes: WP_048602624.1, WP_048600604.1, WP_048600474.1, WP_048602613.1, WP_082147077.1, WP_048600603.1, WP_048600602.1, WP_048600973.1, WP_048600516.1, WP_048600517.1, WP_048600518.1, WP_048602509.1, WP_048602510.1